BiGGr 562_63820: Cofactor and Prosthetic Group Biosynthesis
Organism: Escherichia coli (genome 562.63820)
145 reactions and 133 genes.
The model file names no subsystems; reactions are grouped by the subsystem or pathway that their identifiers have in BiGG, VMH, KEGG or MetaCyc, so a group may be only a fragment of its pathway.

- D-ribulose 5-phosphate(2-) => (2S)-2-hydroxy-3-oxobutyl phosphate(2-) + formate + hydron in the cytosol. 3,4-Dihydroxy-2-butanone-4-phosphate synthase (EC 4.1.99.12), encoded by NKCNECJK_00669.
- 5-amino-6-(5-phospho-D-ribosylamino)uracil(2-) + hydron + NADPH(4-) => 5-amino-6-(5-phosphoribitylamino)uracil(2-) + NADP(3-) in the cytosol. 5-amino-6-(5-phosphoribosylamino)uracil reductase (EC 1.1.1.193), encoded by NKCNECJK_03493.
- 5-amino-6-(5-phosphoribitylamino)uracil(2-) + water => 5-amino-6-(D-ribitylamino)uracil + hydrogenphosphate in the cytosol. pyrimidine phosphatase (EC 3.1.3.-, 3.1.3.104), encoded by NKCNECJK_03082 or NKCNECJK_04581.
- glutathione disulfide(2-) + hydron + NADPH(4-) <=> 2 glutathionate(1-) + NADP(3-) in the cytosol. glutathione oxidoreductase (EC 1.8.1.7), encoded by NKCNECJK_00242.
- formaldehyde + glutathionate(1-) <=> S-(hydroxymethyl)glutathione(1-) in the cytosol. formaldehyde glutathione ligase (spontaneous) (EC 4.4.1.22), spontaneous (no gene).
- S-(hydroxymethyl)glutathione(1-) + NAD(1-) <=> S-formylglutathionate(1-) + hydron + NADH(2-) in the cytosol. formaldehyde dehydrogenase (EC 1.1.1, 1.1.1.284), encoded by NKCNECJK_03547.
- S-formylglutathionate(1-) + water => formate + glutathionate(1-) + hydron in the cytosol. S-Formylglutathione hydralase (EC 3.1.2.12), encoded by NKCNECJK_01681 or NKCNECJK_03548.
- coproporphyrinogen III(4-) + 2 hydron + dioxygen => 2 carbon dioxide + 2 water + protoporphyrinogen(2-) in the cytosol. coproporphyrinogen oxidase (O2 required) (EC 1.3.3.3), encoded by NKCNECJK_01412.
- 1.5 dioxygen + protoporphyrinogen(2-) => 3 water + protoporphyrinate in the cytosol. protoporphyrinogen oxidase (aerobic) (EC 1.3.3.4), encoded by NKCNECJK_04542.
- iron(2+) + protoporphyrinate => 2 hydron + ferroheme b(2-) in the cytosol. Ferrochelatase (EC 4.99.1.1), encoded by NKCNECJK_03431 or NKCNECJK_01417 or NKCNECJK_02914.
- 4 hydron + uroporphyrinogen III(8-) => 4 carbon dioxide + coproporphyrinogen III(4-) in the cytosol. uroporphyrinogen decarboxylase (uroporphyrinogen III) (EC 4.1.1.37), encoded by NKCNECJK_04364.
- 2 (S)-S-adenosyl-L-methionine + coproporphyrinogen III(4-) => 2 carbon dioxide + 2 5'-deoxyadenosine + 2 L-methionine + protoporphyrinogen(2-) in the cytosol. Oxygen Independent coproporphyrinogen-III oxidase (EC 1.3.98.3, 1.3.99.22), encoded by NKCNECJK_00229.
- 5'-deoxyadenosine + water => 5-deoxy-D-ribose + adenine in the cytosol. 5'-deoxyadenosine nuclosidase, encoded by NKCNECJK_03742.
- 3 fumarate(2-) + protoporphyrinogen(2-) => protoporphyrinate + 3 succinate(2-) in the cytosol. protoporphyrinogen oxidase (anaerobic) (EC 1.3.3.4), encoded by NKCNECJK_04542.
- 4-amino-2-methyl-5-diphosphonatooxymethylpyrimidine(3-) + 4-methyl-5-(2-phosphonatooxyethyl)thiazole(2-) + hydron => diphosphate(3-) + thiamine(1+) monophosphate(2-) in the cytosol. thiamine-phosphate diphosphorylase (EC 2.5.1.3), encoded by NKCNECJK_04368.
- ATP(4-) + hydron + L-serine <=> diphosphate(3-) + L-seryl-AMP in the cytosol. (L-seryl)adenylate synthase, encoded by NKCNECJK_03339.
- 3 2,3-dihydroxybenzoyl 5'-adenylate(1-) + 3 L-seryl-AMP => 6 adenosine 5'-monophosphate(2-) + enterobactin + 9 hydron in the cytosol. enterochelin synthase, encoded by NKCNECJK_03343.
- N-[(R)-4-phosphonatopantothenoyl]-L-cysteinate(3-) + hydron => carbon dioxide + D-pantetheine 4'-phosphate(2-) in the cytosol. phosphopantothenoylcysteine decarboxylase (EC 4.1.1.36), encoded by NKCNECJK_00084.
- ATP(4-) + hydron + D-pantetheine 4'-phosphate(2-) => 3'-dephospho-CoA(2-) + diphosphate(3-) in the cytosol. pantetheine-phosphate adenylyltransferase (EC 2.7.7.3), encoded by NKCNECJK_00089.
- ATP(4-) + 3'-dephospho-CoA(2-) => ADP(3-) + coenzyme A(4-) + hydron in the cytosol. dephospho-CoA kinase (EC 2.7.1.24), encoded by NKCNECJK_03797.
- ADP(3-) + hydron + thiamine(1+) diphosphate(3-) => adenosine thiamine triphosphate(2-) + hydrogenphosphate in the cytosol. ThDP adenylyl transferase (EC 2.7.7), no gene assigned.
- ATP(4-) + coenzyme A(4-) + 2-succinatobenzoate => adenosine 5'-monophosphate(2-) + diphosphate(3-) + 4-(2-carboxyphenyl)-4-oxobutanoyl-CoA(5-) in the cytosol. o-succinylbenzoate-CoA ligase (EC 6.2.1.26), encoded by NKCNECJK_01572.
- hydron + 4-(2-carboxyphenyl)-4-oxobutanoyl-CoA(5-) => 1,4-dihydroxy-2-naphthoyl-CoA(4-) + water in the cytosol. 1,4-dihydroxy-2-napthoyl-CoA synthase, encoded by NKCNECJK_01570.
- 1,4-dihydroxy-2-naphthoyl-CoA(4-) + water => coenzyme A(4-) + 1,4-dihydroxy-2-naphthoate + hydron in the cytosol. 1,4-dihydroxy-2-napthoyl-CoA thioesterase, encoded by NKCNECJK_02244.
- 1,4-dihydroxy-2-naphthoate + hydron + all-trans-octaprenyl diphosphate(3-) => 2-demethylmenaquinol-8 + carbon dioxide + diphosphate(3-) in the cytosol. 1,4-dihydroxy-2-naphthoate octaprenyltransferase (EC 2.5.1.74), encoded by NKCNECJK_04452.
- 2-demethylmenaquinol-8 + (S)-S-adenosyl-L-methionine => S-adenosyl-L-homocysteine zwitterion + hydron + menaquinol-8 in the cytosol. S-adenosylmethione:2-demthylmenaquinole methyltransferase (menaquinone 8) (EC 2.1.1.163), encoded by NKCNECJK_04557.
- ATP(4-) + hydron + NMN(-) => NAD(1-) + diphosphate(3-) in the cytosol. nicotinamide-nucleotide adenylyltransferase (EC 2.7.7.1, 2.7.7.18), encoded by NKCNECJK_03917 or NKCNECJK_03287.
- ATP(4-) + NAD(1-) => ADP(3-) + hydron + NADP(3-) in the cytosol. NAD kinase (EC 2.7.1.23), encoded by NKCNECJK_01241.
- 2,3-dihydroxy-2,3-dihydrobenzoate + NAD(1-) <=> 2,3-dihydroxybenzoate + hydron + NADH(2-) in the cytosol. 2,3-dihydro-2,3-dihydroxybenzoate dehydrogenase (EC 1.3.1.28), encoded by NKCNECJK_03329.
- 2,3-dihydroxybenzoate + ATP(4-) + hydron => 2,3-dihydroxybenzoyl 5'-adenylate(1-) + diphosphate(3-) in the cytosol. 2,3-dihydroxybenzoate adenylate synthase (EC 2.7.7.58), encoded by NKCNECJK_03331.
- glyceraldehyde 3-phosphate(2-) + hydron + pyruvate => carbon dioxide + 1-deoxy-D-xylulose 5-phosphate(2-) in the cytosol. 1-deoxy-D-xylulose 5-phosphate synthase (EC 2.2.1.7), encoded by NKCNECJK_03486.
- 1-deoxy-D-xylulose 5-phosphate(2-) + hydron + NADPH(4-) => 2-C-methyl-D-erythritol 4-phosphate(2-) + NADP(3-) in the cytosol. 1-deoxy-D-xylulose reductoisomerase (EC 1.1.1.267), encoded by NKCNECJK_03730.
- 2-C-methyl-D-erythritol 4-phosphate(2-) + CTP(4-) + hydron => 4-CDP-2-C-methyl-D-erythritol(2-) + diphosphate(3-) in the cytosol. 2-C-methyl-D-erythritol 4-phosphate cytidylyltransferase (EC 2.7.7.60), encoded by NKCNECJK_01103.
- 4-CDP-2-C-methyl-D-erythritol(2-) + ATP(4-) => 4-CDP-2-C-methyl-D-erythritol 2-phosphate(4-) + ADP(3-) + hydron in the cytosol. 4-(cytidine 5'-diphospho)-2-C-methyl-D-erythritol kinase (EC 2.7.1.148), encoded by NKCNECJK_02677.
- 4-CDP-2-C-methyl-D-erythritol 2-phosphate(4-) => 2-C-methyl-D-erythritol 2,4-cyclic diphosphate(2-) + cytidine 5'-monophosphate(2-) in the cytosol. 2-C-methyl-D-erythritol 2,4-cyclodiphosphate synthase (EC 4.6.1.12), encoded by NKCNECJK_01104.
- 2 hydron + 5-O-phosphonato-alpha-D-ribofuranosyl diphosphate(5-) + quinolinate(2-) => carbon dioxide + nicotinate D-ribonucleotide(2-) + diphosphate(3-) in the cytosol. nicotinate-nucleotide diphosphorylase (carboxylating) (EC 2.4.2.19), encoded by NKCNECJK_03792.
- 5,6-dimethylbenzimidazole + nicotinate D-ribonucleotide(2-) => alpha-ribazole 5'-phosphate(2-) + hydron + nicotinate in the cytosol. Nicotinate-nucleotide dimethylbenzimidazole phosphoribosyltransferase (EC 2.4.2.21), encoded by NKCNECJK_01867.
- alpha-ribazole 5'-phosphate(2-) + water => hydrogenphosphate + alpha-ribazole in the cytosol. alpha-ribazole 5-phosphate phosphatase (EC 3.1.3.73), encoded by NKCNECJK_03288.
- adenosylcobinamide guanosyl diphosphate(1-) + alpha-ribazole => cobamamide + guanosine 5'-monophosphate(2-) + hydron in the cytosol. Adenosylcobalamin 5'-phosphate synthase (EC 2.7.8.26), encoded by NKCNECJK_01866.
- ATP(4-) + cob(I)alamin(1-) + hydron <=> cobamamide + triphosphate(4-) in the cytosol. cob(I)alamin adenosyltransferase (EC 2.5.1.17), encoded by NKCNECJK_02613.
- ATP(4-) + cobinamide + hydron <=> adenosylcobinamide + triphosphate(4-) in the cytosol. Cobinamide adenyltransferase (EC 2.5.1.17), encoded by NKCNECJK_02613.
- adenosylcobinamide + ATP(4-) => adenosylcobinamide phosphate(1-) + ADP(3-) + hydron in the cytosol. Adenosyl cobinamide kinase (EC 2.7.1.156), encoded by NKCNECJK_01865.
- adenosylcobinamide phosphate(1-) + GTP(4-) + hydron => adenosylcobinamide guanosyl diphosphate(1-) + diphosphate(3-) in the cytosol. Adenosyl cobinamide phosphate guanyltransferase (EC 2.7.7.62), encoded by NKCNECJK_01865.
- 4-hydroxy-3-octaprenylbenzoate + hydron => 2-octaprenylphenol + carbon dioxide in the cytosol. Octaprenyl-hydroxybenzoate decarboxylase (EC 4.1.1.98), encoded by NKCNECJK_01111 and NKCNECJK_01523.
- 2-octaprenylphenol + 2 ATP(4-) + 3 water + NAD(1-) => 3-(all-trans-octaprenyl)benzene-1,2-diol + 2 ADP(3-) + 3 hydron + NADH(2-) + 2 hydrogenphosphate in the cytosol. 2-Octaprenylphenol hydroxylase (anaerobic), no gene assigned.
- 3-(all-trans-octaprenyl)benzene-1,2-diol + (S)-S-adenosyl-L-methionine => 2-methoxy-6-(all-trans-octaprenyl)phenol + S-adenosyl-L-homocysteine zwitterion + hydron in the cytosol. 2-octaprenyl-6-hydroxyphenol methylase (EC 2.1.1.222), encoded by NKCNECJK_01604.
- 2-methoxy-6-(all-trans-octaprenyl)phenol + hydron + NADPH(4-) + dioxygen => 6-methoxy-2-octaprenylhydroquinone + water + NADP(3-) in the cytosol. 2-octaprenyl-6-methoxyphenol hydroxylase (NADPH), encoded by NKCNECJK_00922.
- 6-methoxy-2-octaprenylhydroquinone + (S)-S-adenosyl-L-methionine => 5-methoxy-2-methyl-3-octaprenylhydroquinone + S-adenosyl-L-homocysteine zwitterion + hydron in the cytosol. 2-Octaprenyl-6-methoxy-benzoquinol methylase (EC 2.1.1.201), encoded by NKCNECJK_04557.
- 5-methoxy-2-methyl-3-octaprenylhydroquinone + 2 ATP(4-) + 3 water + NAD(1-) => 3-demethylubiquinol-8 + 2 ADP(3-) + 3 hydron + NADH(2-) + 2 hydrogenphosphate in the cytosol. 2-Octaprenyl-3-methyl-6-methoxy-1,4-benzoquinol hydroxylase (anaerobic), no gene assigned.
- 3-demethylubiquinol-8 + (S)-S-adenosyl-L-methionine => S-adenosyl-L-homocysteine zwitterion + hydron + ubiquinol-8 in the cytosol. 3-Dimethylubiquinonol 3-methyltransferase (EC 2.1.1.64), encoded by NKCNECJK_01604.
- (2E)-4-hydroxy-3-methylbut-2-enyl diphosphate(3-) + hydron + NADH(2-) => prenyl diphosphate(3-) + water + NAD(1-) in the cytosol. 1-hydroxy-2-methyl-2-(E)-butenyl 4-diphosphate reductase (dmpp) (EC 1.17.1.2), encoded by NKCNECJK_03873.
- prenyl diphosphate(3-) + isopentenyl diphosphate(3-) => geranyl diphosphate(3-) + diphosphate(3-) in the cytosol. dimethylallyltranstransferase (EC 2.5.1.1), encoded by NKCNECJK_03485.
- geranyl diphosphate(3-) + isopentenyl diphosphate(3-) => 2-trans,6-trans-farnesyl diphosphate(3-) + diphosphate(3-) in the cytosol. geranyltranstransferase (EC 2.5.1.10), encoded by NKCNECJK_03485.
- 2-trans,6-trans-farnesyl diphosphate(3-) + 8 isopentenyl diphosphate(3-) => 8 diphosphate(3-) + ditrans,polycis-undecaprenyl diphosphate(3-) in the cytosol. Undecaprenyl diphosphate synthase (EC 2.5.1, 2.5.1.31, 2.5.1.), encoded by NKCNECJK_03729.
- 2-trans,6-trans-farnesyl diphosphate(3-) + 5 isopentenyl diphosphate(3-) => all-trans-octaprenyl diphosphate(3-) + 5 diphosphate(3-) in the cytosol. Octaprenyl pyrophosphate synthase (EC 2.5.1.90), encoded by NKCNECJK_00537.
- 4-hydroxybenzoate + all-trans-octaprenyl diphosphate(3-) => 4-hydroxy-3-octaprenylbenzoate + diphosphate(3-) in the cytosol. Hydroxybenzoate octaprenyltransferase (EC 2.5.1.39), encoded by NKCNECJK_04316.
- isopentenyl diphosphate(3-) <=> prenyl diphosphate(3-) in the cytosol. isopentenyl-diphosphate D-isomerase (EC 5.3.3.2), encoded by NKCNECJK_00939.
- water + NAD(1-) => ADP-D-ribose(2-) + hydron + nicotinamide in the cytosol. NAD nucleosidase (EC 3.2.2.5, 3.2.2.6, 3.5.1.-), no gene assigned.
- (2E)-4-hydroxy-3-methylbut-2-enyl diphosphate(3-) + hydron + NADH(2-) => water + isopentenyl diphosphate(3-) + NAD(1-) in the cytosol. 1-hydroxy-2-methyl-2-(E)-butenyl 4-diphosphate reductase (ipdp) (EC 1.17.1.2), encoded by NKCNECJK_03873.
- 1-deoxy-D-xylulose 5-phosphate(2-) + NAD(1-) + 4-(phosphonatooxy)-L-threonine(2-) => carbon dioxide + 2 water + hydron + NADH(2-) + pyridoxine 5'-phosphate(2-) + hydrogenphosphate in the cytosol. Pyridoxine 5'-phosphate synthase, encoded by NKCNECJK_01291 and NKCNECJK_03846.
- 2,5-diamino-6-(1-D-ribosylamino)pyrimidin-4(3H)-one 5'-phosphate(2-) + water + hydron => 5-amino-6-(5-phospho-D-ribosylamino)uracil(2-) + ammonium in the cytosol. diaminohydroxyphosphoribosylaminopryrimidine deaminase (25drapp) (EC 3.5.4.26), encoded by NKCNECJK_03493.
- L-aspartate(1-) + hydron => beta-alanine + carbon dioxide in the cytosol. aspartate 1-decarboxylase (EC 4.1.1.11, 4.1.1.15), encoded by NKCNECJK_03770.
- beta-alanine + ATP(4-) + (R)-pantoate => adenosine 5'-monophosphate(2-) + hydron + (R)-pantothenate + diphosphate(3-) in the cytosol. pantothenate synthase (EC 6.3.2.1), encoded by NKCNECJK_03767.
- biotinate sulfoxide(1-) + hydron + NADPH(4-) => biotinate + water + NADP(3-) in the cytosol. Biotin sulfoxide reductase (EC 1.-.-.-), encoded by NKCNECJK_00175.
- water + NADP(3-) => NAD(1-) + hydrogenphosphate in the cytosol. NADP phosphatase (EC 3.1.3.-, 3.1.3.1, 3.1.3.2), no gene assigned.
- D-erythrose 4-phosphate(2-) + water + NAD(1-) <=> 4-O-phosphonato-D-erythronate(3-) + 2 hydron + NADH(2-) in the cytosol. Erythrose 4-phosphate dehydrogenase (EC 1.2.1.72), encoded by NKCNECJK_00904 or NKCNECJK_02152 or NKCNECJK_02501.
- 4-O-phosphonato-D-erythronate(3-) + NAD(1-) <=> hydron + NADH(2-) + (R)-3-hydroxy-2-oxo-4-(phosphonatoooxy)butanoate in the cytosol. Erythronate 4-phosphate (4per) dehydrogenase (EC 1.1.1.290), encoded by NKCNECJK_01514.
- biotinate sulfoxide(1-) + hydron + NADH(2-) => biotinate + water + NAD(1-) in the cytosol. Biotin sulfoxide reductase, encoded by NKCNECJK_00175.
- NAD(1-) + pyridoxine 5'-phosphate(2-) => hydron + NADH(2-) + pyridoxal 5'-phosphate(2-) in the cytosol. pyridoxine 5'-phosphate oxidase (anaerboic, no gene assigned.
- hydron + NADPH(4-) + riboflavin => NADP(3-) + 1,5-dihydroriboflavin in the cytosol. flavin reductase (EC 1.5.1.30, 1.5.1.41), encoded by NKCNECJK_04548 or (NKCNECJK_01085 and NKCNECJK_01086).
- dihydrofolate(2-) + hydron + NADPH(4-) <=> NADP(3-) + (6S)-5,6,7,8-tetrahydrofolate(2-) in the cytosol. dihydrofolate reductase (EC 1.5.1.3), encoded by NKCNECJK_02326 or NKCNECJK_03853.
- 2-dehydropantoate + hydron + NADPH(4-) => NADP(3-) + (R)-pantoate in the cytosol. 2-dehydropantoate 2-reductase (EC 1.1.1.169), encoded by NKCNECJK_03481 or NKCNECJK_04619.
- hydron + NADH(2-) + riboflavin => NAD(1-) + 1,5-dihydroriboflavin in the cytosol. flavin reductase (NAD) (EC 1.5.1.36, 1.5.1.41), encoded by NKCNECJK_04548.
- 3 hydron + 2 NADPH(4-) + 7-cyano-7-deazaguanine => 2 NADP(3-) + 7-ammoniomethyl-7-deazaguanine in the cytosol. 7-cyano-7-deazaguanine reductase (EC 1.7.1.13), encoded by NKCNECJK_04185.
- 5,6,7,8-tetrahydropterin-6-carboxylate + hydron => 7-carboxylato-7-deazaguanine + ammonium in the cytosol. 7-deaza-7-carboxyguanine synthase (EC 4.3.99.3), no gene assigned.
- ATP(4-) + 7-carboxylato-7-deazaguanine + ammonium => ADP(3-) + water + hydron + hydrogenphosphate + 7-cyano-7-deazaguanine in the cytosol. 7-cyano-7-carbaguanine synthase (EC 6.3.4.20), encoded by NKCNECJK_03462.
- 7,8-dihydromonapterin + hydron + NADPH(4-) => NADP(3-) + tetrahydromonapterin in the cytosol. Dihydromonapterin reductase, encoded by NKCNECJK_02326.
- 2-oxoglutarate(2-) + hydron + isochorismate(2-) => (1R,2S,5S,6S)-2-(3-carboxylatopropanoyl)-5-[(1-carboxylatovinyl)oxy]-6-hydroxycyclohex-3-ene-1-carboxylate + carbon dioxide in the cytosol. 2-succinyl-5-enolpyruvyl-6-hydroxy-3-cyclohexene-1-carboxylate synthase (EC 2.2.1.9), encoded by NKCNECJK_01568.
- (1R,2S,5S,6S)-2-(3-carboxylatopropanoyl)-5-[(1-carboxylatovinyl)oxy]-6-hydroxycyclohex-3-ene-1-carboxylate => (1R,6R)-2-(3-carboxylatopropanoyl)-6-hydroxycyclohexa-2,4-diene-1-carboxylate + pyruvate in the cytosol. 2-succinyl-6-hydroxy-2,4-cyclohexadiene 1-carboxylate synthase (EC 4.2.99.20), encoded by NKCNECJK_01569.
- (1R,6R)-2-(3-carboxylatopropanoyl)-6-hydroxycyclohexa-2,4-diene-1-carboxylate => water + 2-succinatobenzoate in the cytosol. O-succinylbenzoate-CoA synthase (EC 4.2.1.113), encoded by NKCNECJK_01571.
- 5-methoxy-2-methyl-3-octaprenylhydroquinone + hydron + NADPH(4-) + dioxygen => 3-demethylubiquinol-8 + water + NADP(3-) in the cytosol. 2-Octaprenyl-3-methyl-6-methoxy-1,4-benzoquinol hydroxylase (NADPHl), encoded by NKCNECJK_03272.
- 2-octaprenylphenol + hydron + NADPH(4-) + dioxygen => 3-(all-trans-octaprenyl)benzene-1,2-diol + water + NADP(3-) in the cytosol. 2-Octaprenylphenol hydroxylase (NADPH), encoded by NKCNECJK_00923.
- L-alanine + pyridoxal 5'-phosphate(2-) => pyridoxamine 5'-phosphate(1-) + pyruvate in the cytosol. alanine transaminase, encoded by NKCNECJK_03054 or NKCNECJK_01304.
- water + dioxygen + pyridoxamine 5'-phosphate(1-) => hydrogen peroxide + ammonium + pyridoxal 5'-phosphate(2-) in the cytosol. pyridoxamine 5'-phosphate oxidase (EC 1.4.3.5), encoded by NKCNECJK_02293.
- D-alanine + pyridoxal 5'-phosphate(2-) => pyridoxamine 5'-phosphate(1-) + pyruvate in the cytosol. D-alanine transaminase, encoded by NKCNECJK_01304 or NKCNECJK_03054.
- water + pyridoxamine 5'-phosphate(1-) => hydrogenphosphate + pyridoxaminium(1+) in the cytosol. hypothetical enyme (EC 3.1.3.74), no gene assigned.
- water + pyridoxal 5'-phosphate(2-) => hydrogenphosphate + pyridoxal in the cytosol. Pyridoxal 5-phosphate phosphatase (EC 3.1.3.74), encoded by NKCNECJK_03460 or NKCNECJK_04566 or NKCNECJK_03166 or NKCNECJK_03263.
- L-glutamate(1-) + (R)-3-hydroxy-2-oxo-4-(phosphonatoooxy)butanoate <=> 2-oxoglutarate(2-) + 4-(phosphonatooxy)-L-threonine(2-) in the cytosol. O-Phospho-4-hydroxy-L-threonine:2-oxoglutarate aminotransferase (EC 2.6.1.52), encoded by NKCNECJK_03019.
- ATP(4-) + (R)-pantothenate => (R)-4'-phosphonatopantothenate(3-) + ADP(3-) + hydron in the cytosol. pantothenate kinase (EC 2.7.1.33), encoded by NKCNECJK_04387.
- water + pyridoxine 5'-phosphate(2-) => hydrogenphosphate + pyridoxine in the cytosol. Pyridoxine 5-phosphate phosphatase (EC 3.1.3.74), encoded by NKCNECJK_03166.
- ATP(4-) + pyridoxine => ADP(3-) + hydron + pyridoxine 5'-phosphate(2-) in the cytosol. pyridoxine kinase (EC 2.7.1.35), encoded by NKCNECJK_01429.
- dioxygen + pyridoxine 5'-phosphate(2-) => hydrogen peroxide + pyridoxal 5'-phosphate(2-) in the cytosol. pyridoxine 5'-phosphate oxidase (EC 1.4.3.5), encoded by NKCNECJK_02293.
- water + nicotinamide => nicotinate + ammonium in the cytosol. nicotinamidase (EC 3.5.1.19), encoded by NKCNECJK_02163.
- ATP(4-) + water + nicotinate + 5-O-phosphonato-alpha-D-ribofuranosyl diphosphate(5-) => ADP(3-) + nicotinate D-ribonucleotide(2-) + hydrogenphosphate + diphosphate(3-) in the cytosol. nicotinic acid mononucleotide pyrophosphorylase (EC 6.3.4.21), encoded by NKCNECJK_02994.
- ATP(4-) + L-cysteine zwitterion + 1-deoxy-D-xylulose 5-phosphate(2-) + L-tyrosine => p-hydroxybenzyl alcohol + 4-methyl-5-(2-phosphonatooxyethyl)thiazole(2-) + L-alanine + adenosine 5'-monophosphate(2-) + carbon dioxide + water + hydron + diphosphate(3-) in the cytosol. thiazole phosphate synthesis, encoded by NKCNECJK_00615.
- ATP(4-) + 3'-dephospho-CoA(2-) => 2'-(5-triphosphoribosyl)-3'-dephospho-CoA(6-) + adenine in the cytosol. triphosphoribosyl-dephospho-CoA synthase (EC 2.4.2.52), encoded by NKCNECJK_03312.
- ATP(4-) + thiamine(1+) monophosphate(2-) => ADP(3-) + thiamine(1+) diphosphate(3-) in the cytosol. thiamine-phosphate kinase (EC 2.7.4.16), encoded by NKCNECJK_03490.
- water + thiamine(1+) diphosphate(3-) => hydron + hydrogenphosphate + thiamine(1+) monophosphate(2-) in the cytosol. thiamin pyrophosphatase (EC 3.6.1, 3.6.1.-, 3.6.1.15), encoded by NKCNECJK_02738.
- 2 6,7-dimethyl-8-(1-D-ribityl)lumazine => 5-amino-6-(D-ribitylamino)uracil + riboflavin in the cytosol. riboflavin synthase (EC 2.5.1.9), encoded by NKCNECJK_02268.
- 4-amino-5-hydroxymethyl-2-methylpyrimidine + ATP(4-) => 4-amino-2-methyl-5-phosphonatooxymethylpyrimidine(2-) + ADP(3-) + hydron in the cytosol. hydroxymethylpyrimidine kinase (ATP) (EC 2.7.1.49), encoded by NKCNECJK_01736 or NKCNECJK_01429.
- 4-amino-2-methyl-5-phosphonatooxymethylpyrimidine(2-) + ATP(4-) => 4-amino-2-methyl-5-diphosphonatooxymethylpyrimidine(3-) + ADP(3-) in the cytosol. phosphomethylpyrimidine kinase (EC 2.7.4.7), encoded by NKCNECJK_01736.
- 4-amino-2-methyl-5-diphosphonatooxymethylpyrimidine(3-) + water => 4-amino-2-methyl-5-phosphonatooxymethylpyrimidine(2-) + hydron + hydrogenphosphate in the cytosol. 2-Methyl-4-amino-5-hydroxymethylpyrimidine diphosphatase, encoded by NKCNECJK_03460 or NKCNECJK_02738.
- chorismate(2-) <=> isochorismate(2-) in the cytosol. isochorismate synthase (EC 5.4.4.2), encoded by NKCNECJK_01567.
- water + isochorismate(2-) => 2,3-dihydroxy-2,3-dihydrobenzoate + pyruvate in the cytosol. isochorismatase (EC 3.3.2.1), encoded by NKCNECJK_03330.
- (S)-4-amino-5-oxopentanoic acid <=> 5-aminolevulinic acid in the cytosol. glutamate-1-semialdehyde aminotransferase (EC 5.4.3.8), encoded by NKCNECJK_03747.
- 2 5-aminolevulinic acid => 2 water + hydron + porphobilinogen(1-) in the cytosol. porphobilinogen synthase (EC 4.2.1.24), encoded by NKCNECJK_03538.
- water + 4 porphobilinogen(1-) => preuroporphyrinogen(8-) + 4 ammonium in the cytosol. hydroxymethylbilane synthase (EC 2.5.1.61, 4.3.1.8), encoded by NKCNECJK_04589.
- preuroporphyrinogen(8-) => water + uroporphyrinogen III(8-) in the cytosol. uroporphyrinogen-III synthase (EC 4.2.1.75), encoded by NKCNECJK_04590.
- 2 (S)-S-adenosyl-L-methionine + uroporphyrinogen III(8-) => 2 S-adenosyl-L-homocysteine zwitterion + precorrin-2(7-) + hydron in the cytosol. uroporphyrinogen methyltransferase (EC 2.1.1.107), encoded by NKCNECJK_00376.
- chorismate(2-) + L-glutamine => 4-amino-4-deoxychorismate(1-) + L-glutamate(1-) in the cytosol. 4-amino-4-deoxychorismate synthase (EC 2.6.1.85), encoded by NKCNECJK_02120 and NKCNECJK_00384.
- 4-amino-4-deoxychorismate(1-) => 4-aminobenzoate + hydron + pyruvate in the cytosol. 4-aminobenzoate synthase (EC 4.1.3.38), encoded by NKCNECJK_02841 or NKCNECJK_04317.
- 4-aminobenzoate + (2-amino-4-hydroxy-7,8-dihydropteridin-6-yl)methyl diphosphate(3-) => 7,8-dihydropteroate + diphosphate(3-) in the cytosol. dihydropteroate synthase (EC 2.5.1.15), encoded by NKCNECJK_00547.
- ATP(4-) + 7,8-dihydropteroate + L-glutamate(1-) => ADP(3-) + dihydrofolate(2-) + hydron + hydrogenphosphate in the cytosol. dihydrofolate synthase (EC 6.3.2.12, 6.3.2.17), encoded by NKCNECJK_01519.
- N-(4-aminobenzoyl)-L-glutamate + water <=> 4-aminobenzoate + L-glutamate(1-) in the cytosol. p-aminobenzoyl-glutamate hydrolase, encoded by NKCNECJK_02550 and NKCNECJK_02549.
- ATP(4-) + L-cysteine zwitterion + L-glutamate(1-) => ADP(3-) + L-gamma-glutamyl-L-cysteinate(1-) + hydron + hydrogenphosphate in the cytosol. gamma-glutamylcysteine synthetase (EC 6.3.2.2), encoded by NKCNECJK_01199.
- ATP(4-) + L-gamma-glutamyl-L-cysteinate(1-) + glycine => ADP(3-) + glutathionate(1-) + hydron + hydrogenphosphate in the cytosol. glutathione synthetase (EC 6.3.2.3), encoded by NKCNECJK_00880.
- water + NMN(-) => ammonium + nicotinate D-ribonucleotide(2-) in the cytosol. nicotinamide-nucleotide amidase (EC 3.5.1.42), encoded by NKCNECJK_01185.
- ATP(4-) + deamido-NAD(2-) + ammonium => adenosine 5'-monophosphate(2-) + hydron + NAD(1-) + diphosphate(3-) in the cytosol. NAD synthase (nh3) (EC 6.3.1.5, 6.3.5.1), encoded by NKCNECJK_02190.
- ATP(4-) + 1-deoxy-D-xylulose => ADP(3-) + 1-deoxy-D-xylulose 5-phosphate(2-) + hydron in the cytosol. 1-Deoxy-D-xylulose kinase (EC 2.7.1), encoded by NKCNECJK_00160.
- 3-methyl-2-oxobutanoate + water + (6R)-5,10-methylenetetrahydrofolate(2-) => 2-dehydropantoate + (6S)-5,6,7,8-tetrahydrofolate(2-) in the cytosol. 3-methyl-2-oxobutanoate hydroxymethyltransferase (EC 2.1.2.11), encoded by NKCNECJK_03766.
- ATP(4-) + thiamine(1+) => ADP(3-) + hydron + thiamine(1+) monophosphate(2-) in the cytosol. thiamine kinase (EC 2.7.1.89), encoded by NKCNECJK_02831.
- chorismate(2-) => 4-hydroxybenzoate + pyruvate in the cytosol. Chorismate pyruvate lyase (EC 4.1.3.40), encoded by NKCNECJK_04317 or NKCNECJK_02841.
- L-aspartate(1-) + ubiquinone-8 => hydron + iminoaspartate + ubiquinol-8 in the cytosol. L-aspartate oxidase, encoded by NKCNECJK_01281.
- glycerone phosphate(2-) + iminoaspartate => 2 water + hydrogenphosphate + quinolinate(2-) in the cytosol. quinolinate synthase (EC 2.5.1.72), encoded by NKCNECJK_03182.
- L-aspartate(1-) + fumarate(2-) => hydron + iminoaspartate + succinate(2-) in the cytosol. L-aspartate oxidase (EC 1.5.99), encoded by NKCNECJK_01281.
- L-aspartate(1-) + menaquinone-8 => hydron + iminoaspartate + menaquinol-8 in the cytosol. L-aspartate oxidase, encoded by NKCNECJK_01281.
- L-aspartate(1-) + dioxygen => hydrogen peroxide + hydron + iminoaspartate in the cytosol. L-aspartate oxidase (EC 1.4.3.16), encoded by NKCNECJK_01281.
- N-(2,3-dihydroxybenzoyl)-L-serinate + water => 2,3-dihydroxybenzoate + L-serine in the cytosol. 2,3-dihydroxybenzoylserine hydrolase, no gene assigned.
- water + NMN(-) => hydron + nicotinamide + D-ribofuranose 5-phosphate(2-) in the cytosol. NMN nucleosidase (EC 3.2.2.14), no gene assigned.
- (8S)-8-amino-7-oxononanoic acid zwitterion + (S)-S-adenosyl-L-methionine <=> S-adenosyl-4-methylthio-2-oxobutanoate + (7R,8S)-7,8-diammoniononanoate in the cytosol. adenosylmethionine-8-amino-7-oxononanoate transaminase (EC 2.6.1.62), encoded by NKCNECJK_03158.
- ATP(4-) + carbon dioxide + (7R,8S)-7,8-diammoniononanoate => ADP(3-) + (4R,5S)-dethiobiotin(1-) + 3 hydron + hydrogenphosphate in the cytosol. dethiobiotin synthase (EC 6.3.3.3), encoded by NKCNECJK_03154.
- glutathionate(1-) + water => L-cysteinylglycine zwitterion + L-glutamate(1-) in the periplasm. glutathione hydralase (periplasmic) (EC 3.4.19, 3.4.19.13), encoded by NKCNECJK_00300.
- (S)-S-adenosyl-L-methionine + malonyl-CoA(5-) => S-adenosyl-L-homocysteine zwitterion + malonyl-CoA methyl ester(4-) in the cytosol. Malonyl-CoA methyltransferase, encoded by NKCNECJK_03155.
- (S)-S-adenosyl-L-methionine + NADPH(4-) + L-tyrosine => p-cresol + 5'-deoxyadenosine + dehydroglycinate + hydron + L-methionine + NADP(3-) in the cytosol. tyrosine lyase (EC 4.1.99.19), encoded by NKCNECJK_04371.
- (S)-S-adenosyl-L-methionine + prephenate(2-) => S-adenosyl-S-carboxymethyl-L-homocysteine dizwitterion + water + keto-phenylpyruvate in the cytosol. carboxy-S-adenosyl-L-methionine synthase, encoded by NKCNECJK_02044.
- 4-hydroxy-L-threonine + ATP(4-) => ADP(3-) + hydron + 4-(phosphonatooxy)-L-threonine(2-) in the cytosol. 4-Hydroxy-L-threonine kinase (EC 2.7.1), encoded by NKCNECJK_03898.
- GTP(4-) + 3 water => 2,5-diamino-6-(1-D-ribosylamino)pyrimidin-4(3H)-one 5'-phosphate(2-) + formate + 2 hydron + diphosphate(3-) in the cytosol. GTP cyclohydrolase II (25drapp) (EC 3.5.4.25), encoded by NKCNECJK_02603.
- ATP(4-) + GTP(4-) => adenosine 5'-monophosphate(2-) + guanosine 3'-diphosphate 5'-triphosphate(7-) + hydron in the cytosol. GTP diphosphokinase (EC 2.7.6.5), encoded by NKCNECJK_01063.
- guanosine 3'-diphosphate 5'-triphosphate(7-) + water => GTP(4-) + diphosphate(3-) in the cytosol. guanosine 3'-diphosphate 5'-triphosphate 3'-diphosphatase (EC 3.1.7.2), encoded by NKCNECJK_00073.
- GTP(4-) + water => 7,8-dihydroneopterin 3'-triphosphate(4-) + formate + hydron in the cytosol. GTP cyclohydrolase I (EC 3.5.4.16), encoded by NKCNECJK_01682.
- 7,8-dihydroneopterin 3'-triphosphate(4-) + water => 7,8-dihydroneopterin 3'-phosphate(2-) + hydron + diphosphate(3-) in the cytosol. Dihydroneopterin triphosphate pyrophosphatase (EC 3.6.1.67), encoded by NKCNECJK_02063 or NKCNECJK_03800.
- 7,8-dihydroneopterin 3'-triphosphate(4-) <=> 7,8-dihydromonapterin 3-triphosphate(4-) in the cytosol. dihydroneopterin triphosphate 2'-epimerase (EC 5.1.99.), encoded by NKCNECJK_01531.
- 7,8-dihydroneopterin 3'-triphosphate(4-) + water => acetaldehyde + 5,6,7,8-tetrahydropterin-6-carboxylate + hydron + triphosphate(4-) in the cytosol. 6-carboxy-5,6,7,8-tetrahydropterin synthase (EC 4.1.2.50), encoded by NKCNECJK_01084.
- water + guanosine 3',5'-bis(diphosphate)(6-) => GDP(3-) + diphosphate(3-) in the cytosol. guanosine-3',5'-bis(diphosphate) 3'-diphosphatase (EC 3.1.7.2), encoded by NKCNECJK_00073.
- ATP(4-) + GDP(3-) => adenosine 5'-monophosphate(2-) + hydron + guanosine 3',5'-bis(diphosphate)(6-) in the cytosol. GDP diphosphokinase (EC 2.7.6.5), encoded by NKCNECJK_01063 or NKCNECJK_00073.